AGORA2 Helicobacter pylori Hp P 11: Miscellaneous
Organism: Helicobacter pylori Hp P 11
10 reactions and 19 genes.
Reactions are grouped by the subsystem they have in other AGORA2 strains.

- Amide + H2O ⇌ R total + Ammonium in the cytoplasm. Amide hydrolase, encoded by AYS06_RS05110.
- 2,3-bisphosphonato-D-glycerate(5-) + ATP + H+ ⇌ ADP + Cyclic 2,3-bisphospho-D-glycerate + phosphate in the cytoplasm. cyclic 2,3-diphosphoglycerate synthase, encoded by AYS06_RS02335.
- L-arginine + Glyceraldehyde 3-phosphate ⇌ H+ + L-N2-(2-Carboxyethyl)arginine + phosphate in the cytoplasm. D-Glyceraldehyde 3-phosphate phosphatase, encoded by AYS06_RS04530 or WP_000346472.1.
- CO2 + H2O ⇌ H+ + Bicarbonate in the cytoplasm. Carboxylic Acid Dissociation (EC 4.2.1.1), encoded by AYS06_RS00150 or WP_001898601.1 or AYS06_RS03320 or WP_000643006.1 or WP_000650175.1.
- tRNA-Containing-N7-Methylguanine + S-Adenosyl-L-homocysteine + H+ ⇌ tRNA-Guanine + S-Adenosyl-L-methionine in the cytoplasm. S-Adenosyl-L-Methionine:tRNA Guanine N7-Methyltransferase; (EC 2.1.1.33), encoded by WP_000278626.1 or WP_000921578.1 or WP_025445391.1 or WP_000861537.1.
- 2-Hydroxymethylnaphthalene + NAD+ ⇌ 2-Naphthaldehyde + H+ + NADH in the cytoplasm. alcohol:NAD+ oxidoreductase, encoded by AYS06_RS07190 or AYS06_RS02880.
- 1-Hydroxymethylnaphthalene + NAD+ ⇌ 1-Naphthaldehyde + H+ + NADH in the cytoplasm. alcohol:NAD+ oxidoreductase, encoded by AYS06_RS07190 or AYS06_RS02880.
- Primary alcohol + NAD+ ⇌ Aldehyde + H+ + NADH in the cytoplasm. primary_alcohol:NAD+ oxidoreductase, encoded by AYS06_RS02880 or AYS06_RS07190.
- Hydrogen peroxide + methanol → formaldehyde + 2 H2O in the cytoplasm. Peroxidase (Multiple Substrates) (EC 1.11.1.21, 1.11.1.6, 1.11.1.7), encoded by AYS06_RS03700 or AYS06_RS05670 or WP_000247321.1 or WP_000719548.1.
- Secondary alcohol + NAD+ ⇌ H+ + Ketone + NADH in the cytoplasm. Secondary_alcohol:NAD+ oxidoreductase, encoded by AYS06_RS07190 or AYS06_RS02880.

Genes: AYS06_RS05110, AYS06_RS02335, AYS06_RS04530, WP_000346472.1, AYS06_RS00150, WP_001898601.1, AYS06_RS03320, WP_000643006.1, WP_000650175.1, WP_000278626.1, WP_000921578.1, WP_025445391.1, WP_000861537.1, AYS06_RS07190, AYS06_RS02880, AYS06_RS03700, AYS06_RS05670, WP_000247321.1, WP_000719548.1